D-Glutamine and D-glutamate metabolism in Desulfocapsa sulfexigens (strain DSM 10523 / SB164P1)
Subsystem of Path2Models BMID000000142358, a genome-scale metabolic model of Desulfocapsa sulfexigens (strain DSM 10523 / SB164P1). It holds 6 reactions and 10 genes.
The model assigns no subsystems; reactions are grouped by the KEGG pathway of their KEGG reaction, so a group may be only a fragment of its pathway. Arrows are two-way because the pipeline did not curate directions.

- H(+) + ADP + phosphate + UDP-N-acetylmuramoyl-L-alanyl-D-glutamate(4-) <=> UDP-N-acetylmuramoyl-L-alaninate(3-) + ATP + D-glutamate in the intracellular. UDP-N-acetylmuramoyl-L-alanine:D-glutamate ligase(ADP-forming) (EC 6.3.2.9), encoded by UWK_03487. KEGG R02783.
- L-glutamate <=> D-glutamate in the intracellular. glutamate racemase (EC 5.1.1.3), encoded by UWK_02141. KEGG R00260.
- H(+) + UDP-N-acetylmuramoyl-L-alaninate(3-) + ADP + phosphate <=> ATP + L-alanine zwitterion + UDP-N-acetyl-alpha-D-muramate in the intracellular. UDP-N-acetylmuramate:L-alanine ligase (ADP-forming) (EC 6.3.2.8), encoded by UWK_03485. KEGG R03193.
- H2O + L-glutamine zwitterion <=> NH4(+) + L-glutamate in the intracellular. L-Glutamine amidohydrolase (EC 1.4.1.13, 1.4.7.1, 3.5.1.2, 3.5.1.38, 4.3.3.6, 6.3.5.4, 6.3.5.5), encoded by UWK_01774. KEGG R00256.
- H2O + NADP(+) + L-glutamate <=> H(+) + NH4(+) + 2-oxoglutarate + NADPH in the intracellular. L-Glutamate:NADP+ oxidoreductase (deaminating) (EC 1.4.1.13, 1.4.1.2, 1.4.1.3, 1.4.1.4), encoded by UWK_02177 or UWK_00032 or UWK_00204 or UWK_00205 or UWK_01709 or UWK_02201. KEGG R00248.
- H2O + NAD(+) + L-glutamate <=> H(+) + NADH(2-) + NH4(+) + 2-oxoglutarate in the intracellular. L-glutamate:NAD+ oxidoreductase (deaminating) (EC 1.4.1.2, 1.4.1.3, 1.4.1.4), encoded by UWK_02177 or UWK_00032 or UWK_00204 or UWK_00205 or UWK_01709 or UWK_02201. KEGG R00243.

Genes: UWK_02177, UWK_00032, UWK_00204, UWK_00205, UWK_01709, UWK_02201, UWK_03485, UWK_03487, UWK_02141, UWK_01774